One subsystem of Path2Models BMID000000140923, a genome-scale metabolic model of Mycobacterium tuberculosis (strain ATCC 25177 / H37Ra): 3 reactions and 3 genes.
The model assigns no subsystems; reactions are grouped by the KEGG pathway of their KEGG reaction, so a group may be only a fragment of its pathway. Arrows are two-way because the pipeline did not curate directions.

1. 4-(2-Aminoethyl)-1,2-benzenediol:oxygen oxidoreductase(deaminating)(flavin-containing), EC 1.4.3.21, 1.4.3.4, 1.4.3.6, 1.4.9.2
   H2O + dopamine + dioxygen <=> 3,4-dihydroxyphenylacetaldehyde + NH4(+) + hydrogen peroxide  (intracellular)
   Genes: MRA_3203
   KEGG R04300

2. L-Tyrosine:oxygen oxidoreductase (deaminating), EC 1.4.3.2
   H(+) + H2O + dioxygen + L-tyrosine zwitterion <=> H(+) + NH4(+) + 3-(4-hydroxyphenyl)pyruvate + hydrogen peroxide  (intracellular)
   Genes: MRA_1610 or MRA_3812
   KEGG R00729

3. L-tyrosine:2-oxoglutarate aminotransferase, EC 2.6.1.1, 2.6.1.5, 2.6.1.57, 2.6.1.9
   2-oxoglutarate + L-tyrosine zwitterion <=> 3-(4-hydroxyphenyl)pyruvate + L-glutamate  (intracellular)
   Genes: MRA_1610 or MRA_3812
   KEGG R00734

Genes: MRA_3203, MRA_1610, MRA_3812

Subsystem: Isoquinoline alkaloid biosynthesis